One subsystem of GCA_003315195.1 (dienerlab/2026_strain_course), a genome-scale metabolic model of an organism or community that the file does not name: 34 reactions and 6 genes.

- ATP + CoA + Butyrate → PPi + H+ + AMP + Butyryl-CoA in the cytosol. Butanoate:CoA ligase (AMP-forming) (EC 6.2.1.2, 6.2.1.3), encoded by QNRV01000002_1_2 or QNRV01000006_1_3 or QNRV01000006_1_4 or QNRV01000015_1_13 or QNRV01000045_1_9.
- ATP + CoA + Palmitate → PPi + H+ + AMP + Palmitoyl-CoA in the cytosol. Palmitate:CoA ligase (AMP-forming) (EC 6.2.1.2, 6.2.1.3), encoded by QNRV01000002_1_2 or QNRV01000006_1_3 or QNRV01000006_1_4 or QNRV01000015_1_13 or QNRV01000045_1_9.
- H+ + FAD + Isovaleryl-CoA → FADH2 + Dimethylacryloyl-CoA in the cytosol. 3-Methylbutanoyl-CoA:(acceptor) 2,3-oxidoreductase (EC 1.3.8.4), encoded by QNRV01000015_1_22.
- ATP + CoA + fa1 → PPi + AMP + fa1coa in the cytosol. FACOAL140(ISO) (EC 6.2.1.2, 6.2.1.3), encoded by QNRV01000002_1_2 or QNRV01000006_1_3 or QNRV01000006_1_4 or QNRV01000015_1_13 or QNRV01000045_1_9.
- ATP + CoA + fa4 → PPi + AMP + fa4coa in the cytosol. FACOAL150(anteiso) (EC 6.2.1.2, 6.2.1.3), encoded by QNRV01000002_1_2 or QNRV01000006_1_3 or QNRV01000006_1_4 or QNRV01000015_1_13 or QNRV01000045_1_9.
- ATP + CoA + fa3 → PPi + AMP + fa3coa in the cytosol. FACOAL150(ISO) (EC 6.2.1.2, 6.2.1.3), encoded by QNRV01000002_1_2 or QNRV01000006_1_3 or QNRV01000006_1_4 or QNRV01000015_1_13 or QNRV01000045_1_9.
- ATP + CoA + fa6 → PPi + AMP + fa6coa in the cytosol. FACOAL160(ISO) (EC 6.2.1.2, 6.2.1.3), encoded by QNRV01000002_1_2 or QNRV01000006_1_3 or QNRV01000006_1_4 or QNRV01000015_1_13 or QNRV01000045_1_9.
- ATP + CoA + fa12 → PPi + AMP + fa12coa in the cytosol. FACOAL170(anteiso) (EC 6.2.1.2, 6.2.1.3), encoded by QNRV01000002_1_2 or QNRV01000006_1_3 or QNRV01000006_1_4 or QNRV01000015_1_13 or QNRV01000045_1_9.
- ATP + CoA + fa11 → PPi + AMP + fa11coa in the cytosol. FACOAL170(ISO) (EC 6.2.1.2, 6.2.1.3), encoded by QNRV01000002_1_2 or QNRV01000006_1_3 or QNRV01000006_1_4 or QNRV01000015_1_13 or QNRV01000045_1_9.
- ATP + CoA + Myristic acid → PPi + H+ + AMP + Myristoyl-CoA in the cytosol. acyl-coenzyme A ligase (EC 6.2.1.2, 6.2.1.3), encoded by QNRV01000002_1_2 or QNRV01000006_1_3 or QNRV01000006_1_4 or QNRV01000015_1_13 or QNRV01000045_1_9.
- ATP [cytosol] + CoA [cytosol] + H+ [extracellular space] + Decanoate [extracellular space] → PPi [cytosol] + 2 H+ [cytosol] + AMP [cytosol] + Decanoyl-CoA [cytosol]. fatty-acid-CoA ligase (decanoate transport via vectoral Co-A coupling) (EC 6.2.1.2, 6.2.1.3), encoded by QNRV01000002_1_2 or QNRV01000006_1_3 or QNRV01000006_1_4 or QNRV01000015_1_13 or QNRV01000045_1_9.
- ATP [cytosol] + CoA [cytosol] + H+ [extracellular space] + ddca [extracellular space] → PPi [cytosol] + 2 H+ [cytosol] + AMP [cytosol] + Lauroyl-CoA [cytosol]. fatty-acid-CoA ligase (dodecanoate transport via vectoral Co-A coupling) (EC 6.2.1.2, 6.2.1.3), encoded by QNRV01000002_1_2 or QNRV01000006_1_3 or QNRV01000006_1_4 or QNRV01000015_1_13 or QNRV01000045_1_9.
- ATP [cytosol] + CoA [cytosol] + H+ [extracellular space] + Myristic acid [extracellular space] → PPi [cytosol] + 2 H+ [cytosol] + AMP [cytosol] + Myristoyl-CoA [cytosol]. fatty-acid-CoA ligase (tetradecanoate transport via vectoral Co-A coupling) (EC 6.2.1.2, 6.2.1.3), encoded by QNRV01000002_1_2 or QNRV01000006_1_3 or QNRV01000006_1_4 or QNRV01000015_1_13 or QNRV01000045_1_9.
- ATP [cytosol] + CoA [cytosol] + H+ [extracellular space] + tetradecenoate [extracellular space] → PPi [cytosol] + H+ [cytosol] + AMP [cytosol] + Tetradecenoyl-CoA [cytosol]. fatty-acid-CoA ligase (tetradecenoate transport via vectoral Co-A coupling) (EC 6.2.1.2, 6.2.1.3), encoded by QNRV01000002_1_2 or QNRV01000006_1_3 or QNRV01000006_1_4 or QNRV01000015_1_13 or QNRV01000045_1_9.
- ATP [cytosol] + CoA [cytosol] + H+ [extracellular space] + Palmitate [extracellular space] → PPi [cytosol] + 2 H+ [cytosol] + AMP [cytosol] + Palmitoyl-CoA [cytosol]. fatty-acid-CoA ligase (hexadecanoate transport via vectoral Co-A coupling) (EC 6.2.1.2, 6.2.1.3), encoded by QNRV01000002_1_2 or QNRV01000006_1_3 or QNRV01000006_1_4 or QNRV01000015_1_13 or QNRV01000045_1_9.
- ATP [cytosol] + CoA [cytosol] + H+ [extracellular space] + hexadecenoate [extracellular space] → PPi [cytosol] + H+ [cytosol] + AMP [cytosol] + Hexadecenoyl-CoA [cytosol]. fatty-acid-CoA ligase (hexadecenoate transport via vectoral Co-A coupling) (EC 6.2.1.2, 6.2.1.3), encoded by QNRV01000002_1_2 or QNRV01000006_1_3 or QNRV01000006_1_4 or QNRV01000015_1_13 or QNRV01000045_1_9.
- ATP [cytosol] + CoA [cytosol] + H+ [extracellular space] + ocdca [extracellular space] → PPi [cytosol] + 2 H+ [cytosol] + AMP [cytosol] + strcoa [cytosol]. fatty-acid-CoA ligase (octadecanoate transport via vectoral Co-A coupling) (EC 6.2.1.2, 6.2.1.3), encoded by QNRV01000002_1_2 or QNRV01000006_1_3 or QNRV01000006_1_4 or QNRV01000015_1_13 or QNRV01000045_1_9.
- ATP [cytosol] + CoA [cytosol] + H+ [extracellular space] + octadecenoate [extracellular space] → PPi [cytosol] + H+ [cytosol] + AMP [cytosol] + Octadecenoyl-CoA [cytosol]. fatty-acid-CoA ligase (octadecenoate transport via vectoral Co-A coupling) (EC 6.2.1.2, 6.2.1.3), encoded by QNRV01000002_1_2 or QNRV01000006_1_3 or QNRV01000006_1_4 or QNRV01000015_1_13 or QNRV01000045_1_9.
- ATP [cytosol] + CoA [cytosol] + H+ [extracellular space] + Hexanoate [extracellular space] → PPi [cytosol] + 2 H+ [cytosol] + AMP [cytosol] + Hexanoyl-CoA [cytosol]. fatty-acid-CoA ligase (hexanoate transport via vectoral Co-A coupling) (EC 6.2.1.2, 6.2.1.3), encoded by QNRV01000002_1_2 or QNRV01000006_1_3 or QNRV01000006_1_4 or QNRV01000015_1_13 or QNRV01000045_1_9.
- ATP [cytosol] + CoA [cytosol] + H+ [extracellular space] + octanoate [extracellular space] → PPi [cytosol] + 2 H+ [cytosol] + AMP [cytosol] + Octanoyl-CoA [cytosol]. fatty-acid-CoA ligase (octanoate transport via vectoral Co-A coupling) (EC 6.2.1.2, 6.2.1.3), encoded by QNRV01000002_1_2 or QNRV01000006_1_3 or QNRV01000006_1_4 or QNRV01000015_1_13 or QNRV01000045_1_9.
- ATP + CoA + octanoate → PPi + H+ + AMP + Octanoyl-CoA in the cytosol. octanoyl-CoA ligase (EC 6.2.1.2, 6.2.1.3), encoded by QNRV01000002_1_2 or QNRV01000006_1_3 or QNRV01000006_1_4 or QNRV01000015_1_13 or QNRV01000045_1_9.
- ATP + CoA + octadecynoate → PPi + AMP + Octadecynoyl-CoA in the cytosol. fatty-acid--CoA ligase (octadecynoate) (EC 6.2.1.2, 6.2.1.3), encoded by QNRV01000002_1_2 or QNRV01000006_1_3 or QNRV01000006_1_4 or QNRV01000015_1_13 or QNRV01000045_1_9.
- ATP + CoA + ocdca → PPi + H+ + AMP + strcoa in the cytosol. acyl-coenzyme A ligase (EC 6.2.1.2, 6.2.1.3), encoded by QNRV01000002_1_2 or QNRV01000006_1_3 or QNRV01000006_1_4 or QNRV01000015_1_13 or QNRV01000045_1_9.
- ATP + CoA + ddca → PPi + H+ + AMP + Lauroyl-CoA in the cytosol. acyl-coenzyme A ligase (EC 6.2.1.2, 6.2.1.3), encoded by QNRV01000002_1_2 or QNRV01000006_1_3 or QNRV01000006_1_4 or QNRV01000015_1_13 or QNRV01000045_1_9.
- ATP + CoA + Decanoate → PPi + H+ + AMP + Decanoyl-CoA in the cytosol. fatty-acid--CoA ligase (decanoate), peroxisomal (EC 6.2.1.2, 6.2.1.3), encoded by QNRV01000002_1_2 or QNRV01000006_1_3 or QNRV01000006_1_4 or QNRV01000015_1_13 or QNRV01000045_1_9.
- ATP + CoA + Fatty acid (Iso-C16:1) ⇌ PPi + H+ + AMP + Iso-C16:1 CoA in the cytosol. fatty-acid--CoA ligase (Iso-C16:1) (EC 6.2.1.2, 6.2.1.3), encoded by QNRV01000002_1_2 or QNRV01000006_1_3 or QNRV01000006_1_4 or QNRV01000015_1_13 or QNRV01000045_1_9.
- ATP + CoA + Fatty acid (Anteiso-C17:1) ⇌ PPi + H+ + AMP + Anteiso-C17:1 CoA in the cytosol. fatty-acid--CoA ligase (anteiso-C17:1) (EC 6.2.1.2, 6.2.1.3), encoded by QNRV01000002_1_2 or QNRV01000006_1_3 or QNRV01000006_1_4 or QNRV01000015_1_13 or QNRV01000045_1_9.
- ATP + CoA + Fatty acid (Iso-C17:1) ⇌ PPi + H+ + AMP + Iso-C17:1 CoA in the cytosol. fatty-acid--CoA ligase (Iso-C17:1) (EC 6.2.1.2, 6.2.1.3), encoded by QNRV01000002_1_2 or QNRV01000006_1_3 or QNRV01000006_1_4 or QNRV01000015_1_13 or QNRV01000045_1_9.
- ATP + CoA + fa1 → PPi + AMP + Iso-C14:0 CoA in the cytosol. fatty-acid--CoA ligase (Iso-C14:0) (EC 6.2.1.2, 6.2.1.3), encoded by QNRV01000002_1_2 or QNRV01000006_1_3 or QNRV01000006_1_4 or QNRV01000015_1_13 or QNRV01000045_1_9.
- ATP + CoA + fa4 → PPi + AMP + Anteiso-C15:0 CoA in the cytosol. fatty-acid--CoA ligase (anteiso-C15:0) (EC 6.2.1.2, 6.2.1.3), encoded by QNRV01000002_1_2 or QNRV01000006_1_3 or QNRV01000006_1_4 or QNRV01000015_1_13 or QNRV01000045_1_9.
- ATP + CoA + fa3 → PPi + AMP + Iso-C15:0 CoA in the cytosol. fatty-acid--CoA ligase (Iso-C15:0) (EC 6.2.1.2, 6.2.1.3), encoded by QNRV01000002_1_2 or QNRV01000006_1_3 or QNRV01000006_1_4 or QNRV01000015_1_13 or QNRV01000045_1_9.
- ATP + CoA + fa6 → PPi + AMP + Iso-C16:0 CoA in the cytosol. fatty-acid--CoA ligase (Iso-C16:0) (EC 6.2.1.2, 6.2.1.3), encoded by QNRV01000002_1_2 or QNRV01000006_1_3 or QNRV01000006_1_4 or QNRV01000015_1_13 or QNRV01000045_1_9.
- ATP + CoA + fa11 → PPi + AMP + Iso-C17:0 CoA in the cytosol. fatty-acid--CoA ligase (Iso-C17:0) (EC 6.2.1.2, 6.2.1.3), encoded by QNRV01000002_1_2 or QNRV01000006_1_3 or QNRV01000006_1_4 or QNRV01000015_1_13 or QNRV01000045_1_9.
- ATP + CoA + Oleate → PPi + H+ + AMP + cis-octadec-9-enoyl-coa in the cytosol. acyl coa transferase (c18:1(c9)) (EC 6.2.1.2, 6.2.1.3), encoded by QNRV01000002_1_2 or QNRV01000006_1_3 or QNRV01000006_1_4 or QNRV01000015_1_13 or QNRV01000045_1_9.

Genes: QNRV01000002_1_2, QNRV01000006_1_3, QNRV01000006_1_4, QNRV01000015_1_13, QNRV01000045_1_9, QNRV01000015_1_22

Subsystem: fatty acid salvage